SRR9206320.asm1 (Gibbons-Lab/2021_microbiome_course_data): Glycolysis / Gluconeogenesis
Organism: an organism or community that the file does not name
30 reactions and 45 genes.
The model file names no subsystems; reactions are grouped by the subsystem or pathway that their identifiers have in BiGG, VMH, KEGG or MetaCyc, so a group may be only a fragment of its pathway.

reaction | equation | compartment | EC | gene rule | PMID
ALCD2y: Alcohol dehydrogenase (ethanol, NADP) | Ethanol + NADP+ <=> Acetaldehyde + H+ + NADPH | cytosol | 1.1.1.1, 1.1.1.184, 1.1.1.2, 1.1.1.21, 1.1.1.71 | k141_131_4 or k141_149_90 or k141_149_92 | -
ENO: Enolase | D-Glycerate 2-phosphate <=> H2O + Phosphoenolpyruvate | cytosol | 4.2.1.11 | k141_28_10 | -
PYK: Pyruvate kinase | ADP + H+ + Phosphoenolpyruvate => ATP + Pyruvate | cytosol | 2.7.1.40 | k141_156_10 or k141_216_30 | -
LDH_L: L-lactate dehydrogenase | L-Lactate + NAD+ <=> H+ + NADH + Pyruvate | cytosol | 1.1.1.27 | k141_256_14 | -
PDH: Pyruvate dehydrogenase | CoA + NAD+ + Pyruvate => Acetyl-CoA + CO2 + NADH | cytosol | 1.2.1.51, 1.2.4.1, 1.8.1.4, 2.3.1.12 | k141_15_31 or k141_40_25 | -
POR_syn: Pyruvate-ferredoxin oxidoreductase | CoA + 2 Oxidized ferredoxin + Pyruvate => Acetyl-CoA + CO2 + 2 Reduced ferredoxin + H+ | cytosol | 1.2.7.1, 1.2.7.11 | k141_211_29 or (k141_211_29 and k141_41_18 and k141_41_20 and k141_41_22) | -
G1PP: Glucose-1-phosphatase | D-Glucose 1-phosphate + H2O => D-Glucose + Phosphate | cytosol | 3.1.3.10 | k141_216_23 | -
GALM1: Aldose 1-epimerase (glucose) | D-Glucose (glc__bD_c) <=> D-Glucose (glc__D_c) | cytosol | - | k141_156_59 or k141_9_62 | -
GalMr_2 | Alpha D-glucose <=> D-Glucose | cytosol | - | k141_53_9 | -
HEX1: Hexokinase (D-glucose:ATP) | ATP + D-Glucose => ADP + D-Glucose 6-phosphate + H+ | cytosol | 2.7.1.1, 2.7.1.2 | k141_149_104 or k141_187_79 or k141_97_4 | -
G6PP: Glucose-6-phosphate phosphatase | D-Glucose 6-phosphate + H2O => D-Glucose + Phosphate | cytosol | 3.1.3.58, 3.1.3.9 | k141_116_32 | -
PGI: Glucose-6-phosphate isomerase | D-Glucose 6-phosphate <=> D-Fructose 6-phosphate | cytosol | 5.3.1.9 | k141_3_18 | -
F6PA: Fructose 6-phosphate aldolase | D-Fructose 6-phosphate <=> Dihydroxyacetone + Glyceraldehyde 3-phosphate | cytosol | 4.1.2 | k141_86_2 | -
FBA: Fructose-bisphosphate aldolase | D-Fructose 1,6-bisphosphate <=> Dihydroxyacetone phosphate + Glyceraldehyde 3-phosphate | cytosol | 4.1.2.13 | k141_108_17 or k141_95_3 | -
TPI: Triose-phosphate isomerase | Dihydroxyacetone phosphate <=> Glyceraldehyde 3-phosphate | cytosol | 5.3.1.1 | k141_176_4 or k141_246_13 | -
GAPD: Glyceraldehyde-3-phosphate dehydrogenase | Glyceraldehyde 3-phosphate + NAD+ + Phosphate <=> 3-Phospho-D-glyceroyl phosphate + H+ + NADH | cytosol | 1.2.1.12, 1.2.1.59 | k141_116_86 | -
PGK: Phosphoglycerate kinase | 3-Phospho-D-glycerate + ATP <=> 3-Phospho-D-glyceroyl phosphate + ADP | cytosol | 2.7.2.3 | k141_176_4 | -
G6PI3: Glucose 6 phosphate isomerase | Beta D glucose 6 phosphate <=> D-Fructose 6-phosphate | cytosol | 5.3.1.9 | k141_3_18 | -
PFK: Phosphofructokinase | ATP + D-Fructose 6-phosphate => ADP + D-Fructose 1,6-bisphosphate + H+ | cytosol | 2.7.1.11 | k141_216_28 or k141_41_36 or k141_93_44 | -
FBP: Fructose-bisphosphatase | D-Fructose 1,6-bisphosphate + H2O => D-Fructose 6-phosphate + Phosphate | cytosol | 3.1.3.11 | k141_102_13 or k141_216_23 or k141_222_31 | -
PGI1c: Glucose-6-phosphateisomerase,glycosome | Alpha-D-glucose 6 phosphate <=> D-Fructose 6-phosphate | cytosol | - | k141_3_18 | -
G1PPpp: Glucose-1-phosphatase | D-Glucose 1-phosphate + H2O => D-Glucose + Phosphate | periplasm | 3.1.3.10 | k141_84_32 | -
GCCc: Glycine-cleavage complex | Dihydrolipolprotein H2S2X + NAD+ => H+ + Lipoylprotein S2X + NADH | cytosol | 1.8.1.4 | k141_15_31 or k141_40_25 or (k141_134_9 and k141_40_25 and k141_9_79) | -
GLGC: Glucose-1-phosphate adenylyltransferase | ATP + D-Glucose 1-phosphate + H+ => ADPglucose + Diphosphate | cytosol | 2.7.7.27 | k141_171_131 | -
GLUKA_1: Glucokinase/hexokinase (glc-A) | ATP + Alpha D-glucose => ADP + Alpha-D-glucose 6 phosphate + H+ | cytosol | - | k141_149_104 or k141_97_4 | -
PGCM: Phosphoglucomutase | D-Glucose 1-phosphate <=> Alpha-D-glucose 6 phosphate | cytosol | 5.4.2.2, 5.4.2.5 | k141_15_37 | -
PEPCK_re: Phosphoenolpyruvate carboxykinase (GTP) | GTP + Oxaloacetate => CO2 + GDP + Phosphoenolpyruvate | cytosol | 4.1.1.32 | k141_156_63 | -
PGM: Phosphoglycerate mutase | D-Glycerate 2-phosphate <=> 3-Phospho-D-glycerate | cytosol | 5.4.2.1, 5.4.2.11, 5.4.2.12 | k141_140_40 or k141_177_25 or k141_95_4 | -
GLBRAN2: 1,4-alpha-glucan branching enzyme (glycogen -> bglycogen) | Glycogen C6H10O5 => Branching glycogen | cytosol | 2.4.1.18 | k141_108_20 or k141_133_5 | -
GLDBRAN2: Glycogen debranching enzyme (bglycogen -> glycogen) | Branching glycogen => Glycogen C6H10O5 | cytosol | 2.4.1.18 | k141_108_20 or k141_95_8 | -

Genes: k141_131_4, k141_149_90, k141_149_92, k141_28_10, k141_86_2, k141_108_17, k141_95_3, k141_102_13, k141_216_23, k141_222_31, k141_84_32, k141_3_18, k141_116_32, k141_156_59, k141_9_62, k141_116_86, k141_15_31, k141_40_25, k141_134_9, k141_9_79, k141_108_20, k141_133_5, k141_95_8, k141_171_131, k141_149_104, k141_97_4, k141_53_9, k141_187_79, k141_256_14, k141_156_63, k141_216_28, k141_41_36, k141_93_44, k141_15_37, k141_176_4, k141_140_40, k141_177_25, k141_95_4, k141_211_29, k141_41_18, k141_41_20, k141_41_22, k141_156_10, k141_216_30, k141_246_13